De Novo Triacylglycerol Biosynthesis TG(14:0/22:5(4Z,7Z,10Z,13Z,16Z)/18:0) (PW169259)

Organism: Rattus norvegicus
Category: Metabolic
Propagated by homology from PW017612

Description
A triglyceride (TG, triacylglycerol, TAG, or triacylglyceride) is an ester derived from glycerol and three fatty acids. Triglycerides are the main constituents of body fat in humans and other animals, as well as vegetable fat. They are also present in the blood to enable the bidirectional transference of adipose fat and blood glucose from the liver, and are a major component of human skin oils. (Wikipedia) De novo biosynthesis of triglycerides is also known as the phosphatidic acid pathway, and it is mainly associated with the liver and adipose tissue. All membrane-localized enzymes are coloured dark green in the image. First, dihydroxyacetone phosphate (or glycerone phosphate) from glycolysis is used by the cytosolic enzyme glycerol-3-phosphate dehydrogenase [NAD(+)] to synthesize sn-glycerol 3-phosphate. Second, the mitochondrial outer membrane enzyme glycerol-3-phosphate acyltransferase esterifies an acyl-group to the sn-1 position of sn-glycerol 3-phosphate to form 1-acyl-sn-glycerol 3-phosphate (lysophosphatidic acid or LPA). The next three steps are localized to the endoplasmic reticulum membrane. The enzyme 1-acyl-sn-glycerol-3-phosphate acyltransferase converts LPA into phosphatidic acid (1,2-diacyl-sn-glycerol 3-phosphate) by esterifying an acyl-group to the sn-2 position of the glycerol backbone. Next, magnesium-dependent phosphatidate phosphatase catalyzes the conversion of phosphatidic acid into diacylglycerol. Last, the enzyme diacylglycerol O-acyltransferase synthesizes triacylglycerol from diacylglycerol and a fatty acyl-CoA.

Proteins
Glycerol-3-phosphate dehydrogenase [NAD(+)], cytoplasmic (Gpd1, Q5I0F4)

Metabolites
Coenzyme A; DG(14:0/22:5(4Z,7Z,10Z,13Z,16Z)/0:0); Dihydroxyacetone phosphate; Glycerol 3-phosphate; Hydrogen Ion; LysoPA(14:0/0:0); NAD; NADH; Osbondoyl-CoA; PA(14:0/22:5(4Z,7Z,10Z,13Z,16Z)); Phosphate; Stearoyl-CoA; Tetradecanoyl-CoA ; TG(14:0/22:5(4Z,7Z,10Z,13Z,16Z)/18:0); Water

Reactions among these elements
1. Dihydroxyacetone phosphate + NADH => Glycerol 3-phosphate + NAD; catalyst: Glycerol-3-phosphate dehydrogenase [NAD(+)], cytoplasmic
2. Tetradecanoyl-CoA  + Glycerol 3-phosphate => Coenzyme A + LysoPA(14:0/0:0); catalyst: Glycerol-3-phosphate acyltransferase (Gpat2), glycerol-3-phosphate acyltransferase
3. LysoPA(14:0/0:0) + Osbondoyl-CoA => Coenzyme A + PA(14:0/22:5(4Z,7Z,10Z,13Z,16Z)); catalyst: 1-Acyl-sn-glycerol-3-phosphate acyltransferase
4. PA(14:0/22:5(4Z,7Z,10Z,13Z,16Z)) + Water => DG(14:0/22:5(4Z,7Z,10Z,13Z,16Z)/0:0) + Phosphate; catalyst: Phosphatidate phosphatase
5. DG(14:0/22:5(4Z,7Z,10Z,13Z,16Z)/0:0) + Stearoyl-CoA => TG(14:0/22:5(4Z,7Z,10Z,13Z,16Z)/18:0) + Coenzyme A; catalyst: Diacylglycerol O-acyltransferase